One subsystem of AGORA2 Escherichia coli KTE38, a genome-scale metabolic model of Escherichia coli KTE38, version 2.01: 3 reactions and 3 genes.

1. 2-Isopentenyl-diphosphate:ATP delta2-isopentenyltransferase
   ATP + Dimethylallyl diphosphate + proton ⇌ Isopentenyladenosine-5-triphosphate + Diphosphate  (cytosol)
   Genes: WG7_RS00490 or WP_000764731.1

2. O-Acetyl-L-serine acetate-lyase (adding N6-substituted adenine)
   O-Acetyl-L-serine + trans-Zeatin ⇌ Acetate + proton + Lupinate  (cytosol)
   Genes: WP_001082242.1

3. 2-Isopentenyl-diphosphate:ADP delta2-isopentenyltransferase
   ADP + Dimethylallyl diphosphate + proton ⇌ Isopnetenyladenosine-5-diphosphate + Diphosphate  (cytosol)
   Genes: WG7_RS00490 or WP_000764731.1

Subsystem: Zeatin biosynthesis